AGORA2 Bacillus mycoides AH621: Reactions with no subsystem
Organism: Bacillus mycoides AH621
19 reactions and 64 genes.

reaction | equation | compartment | EC | gene rule | PMID
ATPS4: ATP synthase (four protons for one ATP) | ADP [cytosol] + 4 proton [extracellular space] + hydrogenphosphate [cytosol] → ATP [cytosol] + Water [cytosol] + 3 proton [cytosol] | several | 3.6.3.14 | BCERE0007_RS24550 and BCERE0007_RS24545 and unknown genes and (WP_002016279.1 or BCERE0007_RS24530) and unknown gene and BCERE0007_RS24535 and (BCERE0007_RS22050 or BCERE0007_RS15215 or BCERE0007_RS24570) and BCERE0007_RS24540 | -
CYTBD: cytochrome oxidase bd (ubiquinol-8: 2 protons) | 2 proton [cytosol] + 0.5 O2 [cytosol] + Ubiquinol-8 [cytosol] → Water [cytosol] + 2 proton [extracellular space] + Ubiquinone-8 [cytosol] | several | 1.10.3.14 | 526972.3.195_17.peg or 526972.3.196_19.peg or 526972.3.2790_17.peg or 526972.3.2791_19.peg or 526972.3.5591_17.peg or 526972.3.5592_19.peg | -
CYTB_B3: menaquinol oxidase (7:2 protons) | 4 proton [cytosol] + Menaquinol 7 [cytosol] + 0.5 O2 [cytosol] → Water [cytosol] + 4 proton [extracellular space] + Menaquinone 7 [cytosol] | several | 1.10.3.12 | BCERE0007_RS03245 and BCERE0007_RS03230 and BCERE0007_RS03240 and BCERE0007_RS03235 | -
CYOR3: Cytochrome-c reductase (menaquinol 7: 3 protons) | 2 Ferricytochrome c [cytosol] + proton [cytosol] + Menaquinol 7 [cytosol] ⇌ 2 Ferrocytochrome C [cytosol] + 3 proton [extracellular space] + Menaquinone 7 [cytosol] | several | 1.10.2.2 | BCERE0007_RS07285 and BCERE0007_RS07275 and BCERE0007_RS07280 | -
CYO1b: cytochrome-c oxidase (2 protons) | 2 Ferrocytochrome C + 2 proton + 0.5 O2 → 2 Ferricytochrome c + Water | cytosol | 1.9.3.1 | BCERE0007_RS18040 or BCERE0007_RS18025 or BCERE0007_RS18035 or BCERE0007_RS18030 | -
CYOO3: cytochrome-c oxidase (H+/e- = 2) | 2 Ferrocytochrome C [cytosol] + 6 proton [cytosol] + 0.5 O2 [cytosol] → 2 Ferricytochrome c [cytosol] + Water [cytosol] + 4 proton [extracellular space] | several | 1.9.3.1 | BCERE0007_RS18040 and BCERE0007_RS18030 and BCERE0007_RS18025 and BCERE0007_RS18035 | -
FE2DH: Fe2 NAD oxidoreductase | 2 Fe2+ + proton + Nicotinamide adenine dinucleotide ⇌ 2 Fe3+ + Nicotinamide adenine dinucleotide - reduced | cytosol | - | BCERE0007_RS23360 or BCERE0007_RS09400 | -
bio1 | 0.0030965 10-Formyltetrahydrofolate + 0.0030965 2-Demethylmenaquinone 8 + 0.0030965 5-Methyltetrahydrofolate + 0.0030965 acyl carrier protein + 0.025011 Peptidoglycan polymer (n subunits) + 0.0030965 Adenosylcobalamin + 0.42793 L-alanine + 0.0030965 S-Adenosyl-L-methionine + 0.2467 L-arginine + 0.20083 L-asparagine + 0.20083 L-aspartate + 40.1102 ATP + 0.0030965 calcium(2+) + 0.0030965 Chloride + 0.010648 cardiolipin (tetraoctadecanoyl, n-C18:0) + 0.010648 cardiolipin (14-methyl-hexadecanoyl, anteiso-C17) + 0.010648 cardiolipin (15-methyl-hexadecanoyl, iso-C17) + 0.0030965 Coenzyme A + 0.0030965 Co2+ + 0.084104 CTP + 0.0030965 Cu2+ + 0.076147 L-cysteine + 0.020702 dATP + 0.011344 dCTP + 0.011344 dGTP + DNA replication + 0.020702 dTTP + 0.0030965 Flavin adenine dinucleotide oxidized + 0.0030965 Fe2+ + 0.0030965 Fe3+ + 0.21909 L-glutamine + 0.21909 L-glutamate + 0.50987 Glycine + 0.001806 glycerol teichoic acid (n=45), linked, unsubstituted + 0.001806 glycerol teichoic acid (n=45), linked, D-ala substituted + 0.001806 glycerol teichoic acid (n=45), linked, glucose substituted + 0.0030965 Reduced glutathione + 0.13541 GTP + 35.5403 Water + 0.079264 L-histidine + 0.2418 L-isoleucine + 0.0030965 potassium + 0.37539 L-leucine + 0.28544 L-lysine + 0.1278 L-methionine + 0.0030965 magnesium + 0.0030965 Mn2+ + 0.0030965 Menaquinone 8 + 0.0030965 Nicotinamide adenine dinucleotide + 0.0030965 Nicotinamide adenine dinucleotide phosphate + 0.010648 phosphatidylethanolamine (dioctadecanoyl, n-C18:0) + 0.010648 Phosphatidylethanolamine (14-methyl-hexadecanoyl, anteiso-C17) + 0.010648 Phosphatidylethanolamine (15-methyl-hexadecanoyl, iso-C17) + 0.010648 Phosphatidylglycerol (dioctadecanoyl, n-C18:0) + 0.010648 Phosphatidylglycerol (14-methyl-hexadecanoyl, anteiso-C17) + 0.010648 Phosphatidylglycerol (15-methyl-hexadecanoyl, iso-C17) + 0.15452 L-phenylalanine + 0.0030965 Protoheme + 0.18435 L-proline + Protein biosynthesis + 0.0030965 Putrescine + 0.0030965 Pyridoxal 5-phosphate + 0.0030965 Ubiquinone-8 + 0.0030965 Riboflavin + RNA transcription + 0.17946 L-serine + 0.0030965 Siroheme + 0.0030965 sulfate + 0.0030965 Spermidine + 0.001885 minor teichoic acid (acetylgalactosamine glucose phosphate, n=30) + 0.0030965 5,6,7,8-Tetrahydrofolate + 0.0030965 Thiamine diphosphate + 0.21107 L-threonine + 0.047202 L-tryptophan + 0.12068 L-tyrosine + 0.025011 Undecaprenyl diphosphate + 0.001806 UDP-D-glucuronate + 0.090832 UTP + 0.35223 L-valine + 0.0030965 Zinc → 0.025011 Peptidoglycan polymer (n-1 subunits) + 40 ADP + 0.0030965 apoprotein + Produced biomass + 0.0030965 Cobinamide + 0.0030965 5,6-Dimethylbenzimidazole + 40 proton + 39.9969 hydrogenphosphate + 0.48461 Diphosphate | cytosol | - | - | -
FLVRx: flavin reductase (NAD) | proton + Nicotinamide adenine dinucleotide - reduced + Riboflavin → Nicotinamide adenine dinucleotide + Reduced riboflavin | cytosol | 1.5.1.36, 1.5.1.41 | BCERE0007_RS19350 | -
HYD1: hydrogenase (ubiquinone-8: 2 protons) | Hydrogen [cytosol] + 2 proton [cytosol] + Ubiquinone-8 [cytosol] → 2 proton [extracellular space] + Ubiquinol-8 [cytosol] | several | 1.12.99.6 | unknown genes and (WP_033715960.1 or WP_002012335.1 or BCERE0007_RS24145 or WP_002016174.1 or BCERE0007_RS22210 or BCERE0007_RS09080) and unknown genes | -
NADH5: NADH dehydrogenase (ubiquinone-8 ) | proton + Nicotinamide adenine dinucleotide - reduced + Ubiquinone-8 → Nicotinamide adenine dinucleotide + Ubiquinol-8 | cytosol | 1.6.5.3 | WP_002011439.1 or WP_002014877.1 or BCERE0007_RS05945 or BCERE0007_RS22860 or WP_002067919.1 or BCERE0007_RS23405 or WP_002014878.1 or WP_002015890.1 or WP_002034728.1 or BCERE0007_RS22805 | -
NADH6: NADH dehydrogenase (ubiquinone-8 & 3.5 protons) | 4.5 proton [cytosol] + Nicotinamide adenine dinucleotide - reduced [cytosol] + Ubiquinone-8 [cytosol] → 3.5 proton [extracellular space] + Nicotinamide adenine dinucleotide [cytosol] + Ubiquinol-8 [cytosol] | several | 1.6.5.3 | (WP_002011447.1 or BCERE0007_RS09465) or (BCERE0007_RS24205 and BCERE0007_RS24240 and BCERE0007_RS24215 and BCERE0007_RS24235 and BCERE0007_RS24510 and unknown genes and BCERE0007_RS24225 and BCERE0007_RS24505 and BCERE0007_RS24210 and BCERE0007_RS24220 and BCERE0007_RS24245 and BCERE0007_RS24230 and unknown gene) | -
NADH8: NADH dehydrogenase (demethylmenaquinone-8 & 2.8 protons) | 2-Demethylmenaquinone 8 [cytosol] + 3.8 proton [cytosol] + Nicotinamide adenine dinucleotide - reduced [cytosol] → 2-Demethylmenaquinol 8 [cytosol] + 2.8 proton [extracellular space] + Nicotinamide adenine dinucleotide [cytosol] | several | 1.6.5.3 | BCERE0007_RS09465 or WP_002011447.1 | -
NADH9: NADH dehydrogenase (demethylmenaquinone-8 & 0 protons) | 2-Demethylmenaquinone 8 + proton + Nicotinamide adenine dinucleotide - reduced → 2-Demethylmenaquinol 8 + Nicotinamide adenine dinucleotide | cytosol | 1.6.5.3 | BCERE0007_RS05945 or BCERE0007_RS22860 or WP_002011439.1 or WP_002014877.1 or WP_002014878.1 or BCERE0007_RS23405 or WP_002067919.1 or WP_002034728.1 or WP_002015890.1 or BCERE0007_RS22805 | -
SNG3PQOR: sn-glycerol 3-phosphate:quinone oxidoreductase | Glycerol 3-phosphate + Chinone ⇌ Dihydroxyacetone phosphate + Hydroquinone | cytosol | - | WP_002011813.1 or WP_002011108.1 | -
CYOmq: Cytochrome oxidase, proton pump (Menaquinol) | 4 proton [cytosol] + Menaquinol 8 [cytosol] + 0.5 O2 [cytosol] → Water [cytosol] + 4 proton [extracellular space] + Menaquinone 8 [cytosol] | several | 1.10.3.12 | 526972.3.4711_8.peg or 526972.3.4712_7.peg or 526972.3.4713_6.peg or 526972.3.4714_5.peg | -
NADH10: NADH dehydrogenase (menaquinone-8 & 0 protons) | proton + Menaquinone 8 + Nicotinamide adenine dinucleotide - reduced → Menaquinol 8 + Nicotinamide adenine dinucleotide | cytosol | 1.6.5.3 | BCERE0007_RS22805 or WP_002015890.1 or WP_002034728.1 or BCERE0007_RS05945 or BCERE0007_RS22860 or WP_002014877.1 or WP_002011439.1 or WP_002014878.1 or BCERE0007_RS23405 or WP_002067919.1 | -
CYTBD2: cytochrome oxidase bd (menaquinol-8: 2 protons) | 2 proton [cytosol] + Menaquinol 8 [cytosol] + 0.5 O2 [cytosol] → Water [cytosol] + 2 proton [extracellular space] + Menaquinone 8 [cytosol] | several | 1.10.3.12 | 526972.3.195_17.peg or 526972.3.196_19.peg or 526972.3.2790_17.peg or 526972.3.2791_19.peg or 526972.3.5591_17.peg or 526972.3.5592_19.peg | -
NADH7: NADH dehydrogenase (menaquinone-8 & 2 protons) | 3 proton [cytosol] + Menaquinone 8 [cytosol] + Nicotinamide adenine dinucleotide - reduced [cytosol] → 2 proton [extracellular space] + Menaquinol 8 [cytosol] + Nicotinamide adenine dinucleotide [cytosol] | several | 1.6.5.3 | BCERE0007_RS09465 or WP_002011447.1 | -